NADPH repair (prokaryotes) in an organism or community that the file does not name
Subsystem of Model Exported from COBRA Toolbox (duartetorreserick/Genome-scale_metabolic_reconstruction), a genome-scale metabolic model of an organism or community that the file does not name. It holds 4 reactions and 2 genes.
The model file names no subsystems; reactions are grouped by the subsystem or pathway that their identifiers have in BiGG, VMH, KEGG or MetaCyc, so a group may be only a fragment of its pathway.

1. RXN-20457
   H2O + NADPH => (S)-NADPHX  (cytosol)

2. (6S)-6beta-hydroxy-1,4,5,6-tetrahydronicotinamide-adenine-dinucleotide-phosphate hydro-lyase (ADP-hydrolysing; NADPH-forming), EC 4.2.1.136
   ADP + (S)-NADPHX <=> H+ + phosphate + AMP + NADPH  (cytosol)
   Genes: G_PHVUL.003G091700

3. RXN-20456
   H2O + NADPH => (R)-NADPHX  (cytosol)

4. (6R)-6beta-hydroxy-1,4,5,6-tetrahydronicotinamide-adenine-dinucleotide-phosphate 6-epimerase, EC 5.1.99.6
   (R)-NADPHX => (S)-NADPHX  (cytosol)
   Genes: G_PHVUL.009G037700

Genes: G_PHVUL.003G091700, G_PHVUL.009G037700